Squalene and cholesterol synthesis in Streptococcus mutans TCI 75
Subsystem of AGORA2 Streptococcus mutans TCI 75, a genome-scale metabolic model of Streptococcus mutans TCI 75, version 2.01. It holds 7 reactions and 15 genes.

reaction | equation | compartment | EC | gene rule | PMID
(2E,6E)-farnesyl-diphosphate diphosphate-lyase(alpha-farnesene-forming) | Farnesyl diphosphate ⇌ alpha-Farnesene + Diphosphate | cytosol | - | WP_002264796.1 or K5A_RS0103475 | -
Hydroxymethylglutaryl CoA reductase (ir) | 2 H+ + Hydroxymethylglutaryl-CoA + 2 NADH → CoA + (R)-mevalonate + 2 NAD+ | cytosol | 1.1.1.88 | K5A_RS0104195 | -
Mevalonate Kinase (ATP) Cytosol | ATP + (R)-mevalonate → (R)-5-phosphonatomevalonate(3-) + ADP + H+ | cytosol | - | (K5A_RS0100760 or WP_002265109.1) or (K5A_RS0108200 or WP_002265001.1) | -
Phosphomevalonate Kinase, Cytosol | (R)-5-phosphonatomevalonate(3-) + ATP → (R)-5-Diphosphomevalonate + ADP | cytosol | - | K5A_RS0104175 or WP_002271088.1 | -
Diphosphomevalonate Decarboxylase, Cytosol | (R)-5-Diphosphomevalonate + ATP → ADP + CO2 + Isopentenyl diphosphate + phosphate | cytosol | - | (WP_019321222.1 or K5A_RS0104170) or WP_019318794.1 | -
Isopentenyl-Diphosphate D-Isomerase | Isopentenyl diphosphate ⇌ Dimethylallyl diphosphate | cytosol | 5.3.3.2 | K5A_RS0104180 | -
Hydroxymethylglutaryl CoA synthase | CoA + H+ + Hydroxymethylglutaryl-CoA ⇌ Acetoacetyl-CoA + Acetyl-CoA + H2O | cytosol | 2.3.3.10 | K5A_RS0104200 or WP_002273854.1 | -

Genes: WP_019321222.1, K5A_RS0104170, WP_019318794.1, WP_002264796.1, K5A_RS0103475, K5A_RS0104195, K5A_RS0104200, WP_002273854.1, K5A_RS0104180, K5A_RS0100760, WP_002265109.1, K5A_RS0108200, WP_002265001.1, K5A_RS0104175, WP_002271088.1